AGORA2 Escherichia coli BCE008 MS 13: Tyrosine metabolism
Organism: Escherichia coli BCE008 MS 13
18 reactions and 30 genes.

- 3,4-Dihydroxymandelaldehyde + proton + Nicotinamide adenine dinucleotide - reduced <-> 3,4-Dihydroxyphenylethyleneglycol + Nicotinamide adenine dinucleotide in the cytosol. 3, 4-Dihydroxyphenylethyleneglycol:NAD+ Oxidoreductase (EC 1.1.1.1), encoded by ECBCE008MS13_RS03775 or ECBCE008MS13_RS15690 or ECBCE008MS13_RS00105 or WP_001058802.1 or ECBCE008MS13_RS16890 or ECBCE008MS13_RS21375 or WP_000855625.1.
- 3-Hydroxyphenylacetate + proton + Nicotinamide adenine dinucleotide - reduced + O2 -> (3,4-dihydroxyphenyl)acetate + Water + Nicotinamide adenine dinucleotide in the cytosol. 3-Hydroxyphenylacetate,NADH:oxygen oxidoreductase (3-hydroxylating) (EC 1.14.13.3), encoded by ECBCE008MS13_RS22960.
- (3,4-dihydroxyphenyl)acetate + O2 -> 5-Carboxymethyl-2-hydroxymuconate semialdehyde + proton in the cytosol. 3,4-dihydroxyphenylacetate 2,3-dioxygenase (EC 1.13.11.15), encoded by (WP_001412327.1 or ECBCE008MS13_RS22930) or (ECBCE008MS13_RS22930 or WP_001412327.1).
- 5-Carboxymethyl-2-hydroxymuconate semialdehyde + Water + Nicotinamide adenine dinucleotide -> 5-Carboxymethyl-2-hydroxymuconate + 2 proton + Nicotinamide adenine dinucleotide - reduced in the cytosol. 4 carboxy 2 hydroxymuconate 6 semialdehyde dehydrogenase (EC 1.1.1.312), encoded by WP_001412329.1 or ECBCE008MS13_RS22925.
- 5-Carboxymethyl-2-hydroxymuconate <-> 5-Carboxy-2-oxohept-3-enedioate in the cytosol. 5 carboxymethyl 2 hydroxymuconate delta isomerase (EC 5.3.3.10), encoded by WP_001412326.1 or ECBCE008MS13_RS22935.
- 5-Carboxy-2-oxohept-3-enedioate + proton -> 2-Hydroxyhepta-2-4-dienedioate + Carbon dioxide in the cytosol. 5 carboxy 2 oxohept 3 enedioate decarboxylation (EC 4.1.1.68), encoded by ECBCE008MS13_RS22920.
- 2-Hydroxyhepta-2-4-dienedioate <-> 2-Oxohept-3-ene-1,7-dioate in the cytosol. 2-hydroxyhepta-2,4-diene-1,7-dioate isomerase (EC 4.1.1.68), encoded by ECBCE008MS13_RS22920 or WP_000679090.1.
- 2-Oxohept-3-ene-1,7-dioate + Water -> 2,4-Dihydroxyhept-2-enedioate in the cytosol. 2-oxo-hept-3-ene-1,7-dioate hydratase (EC 4.2.1.-), encoded by WP_000459750.1 or ECBCE008MS13_RS22940.
- 2,4-Dihydroxyhept-2-enedioate -> Pyruvate + Succinic semialdehyde in the cytosol. 2,4-dihydroxyhept-2-ene-1,7-dioic acid aldolase (EC 4.1.2.52), encoded by ECBCE008MS13_RS22945.
- L-Arogenate + Nicotinamide adenine dinucleotide <-> Carbon dioxide + Nicotinamide adenine dinucleotide - reduced + L-tyrosine in the cytosol. Arogenate dehydrogenase (NAD+) (EC 1.3.1.43), encoded by 1116471.3.3308_10_23.peg.
- S-Adenosyl-L-methionine + Nicotinamide adenine dinucleotide phosphate - reduced + L-tyrosine <-> 5-Deoxyadenosine + proton + Iminoglycine + L-methionine + Nicotinamide adenine dinucleotide phosphate + p-Cresol in the cytosol. 2-iminoacetate synthase, encoded by 1116471.3.4903.peg.
- 2-Oxoglutarate + L-tyrosine <-> 3-(4-hydroxyphenyl)pyruvate + L-glutamate in the cytosol. Tyrosine Transaminase (EC 2.6.1.1, 2.6.1.5, 2.6.1.57, 2.6.1.9), encoded by 1116471.3.1084_21.peg or 1116471.3.114_21.peg or 1116471.3.115_21.peg or 1116471.3.2490_20.peg or 1116471.3.4977_16.peg.
- 3-(4-hydroxyphenyl)pyruvate + O2 -> Carbon dioxide + homogentisate in the cytosol. 4-Hydroxyphenylpyruvate:Oxygen Oxidoreductase (EC 1.13.11.27), encoded by ECBCE008MS13_RS00380 or ECBCE008MS13_RS00380.
- 2 3-(4-hydroxyphenyl)pyruvate + O2 -> 2 4-hydroxyphenylacetate + 2 Carbon dioxide in the cytosol. 4-Hydroxyphenylpyruvate:oxygen oxidoreductase (decarboxylating), encoded by WP_000815362.1.
- 4-hydroxyphenylacetate + proton + Nicotinamide adenine dinucleotide - reduced + O2 -> (3,4-dihydroxyphenyl)acetate + Water + Nicotinamide adenine dinucleotide in the cytosol. 4-hydroxyphenylacetate,nadh[c]:oxygen oxidoreductase (3-hydroxylating) (EC 1.14.13.3), encoded by ECBCE008MS13_RS22960.
- Maleylpyruvate <-> 3-Fumarylpyruvate in the cytosol. 3-Maleylpyruvate cis-trans-isomerase, encoded by WP_000861334.1.
- Nicotinamide adenine dinucleotide + Prephenate -> 3-(4-hydroxyphenyl)pyruvate + Carbon dioxide + Nicotinamide adenine dinucleotide - reduced in the cytosol. prephenate dehydrogenase (EC 1.3.1.12), encoded by 1116471.3.3308_10_23.peg.
- Nicotinamide adenine dinucleotide phosphate + Prephenate -> 3-(4-hydroxyphenyl)pyruvate + Carbon dioxide + Nicotinamide adenine dinucleotide phosphate - reduced in the cytosol. PrephenateNADP+ oxidoreductase(decarboxylating) (EC 1.3.1.13), encoded by ECBCE008MS13_RS08665.